One subsystem of SRR9274583.asm1 (Gibbons-Lab/2021_microbiome_course_data), a genome-scale metabolic model of an organism or community that the file does not name: 4 reactions and 4 genes.
The model file names no subsystems; reactions are grouped by the subsystem or pathway that their identifiers have in BiGG, VMH, KEGG or MetaCyc, so a group may be only a fragment of its pathway.

1. Malic enzyme (NADP), EC 1.1.1.40
   L-Malate + NADP+ → CO2 + NADPH + Pyruvate  (cytosol)
   Genes: k141_74_377

2. Inorganic diphosphatase, EC 3.6.1.1
   H2O + Diphosphate → H+ + 2 Phosphate  (cytosol)
   Genes: k141_36_139 or k141_74_332

3. Inorganic triphosphatase, EC 3.6.1.25
   H2O + Inorganic triphosphate → H+ + Phosphate + Diphosphate  (cytosol)
   Genes: k141_74_332

4. Phosphoenolpyruvate carboxylase, EC 4.1.1.31
   CO2 + H2O + Phosphoenolpyruvate → H+ + Oxaloacetate + Phosphate  (cytosol)
   Genes: k141_14_20

Subsystem: Anaplerotic Reactions